Pathway: Folate transport and metabolism - Burkholderia cenocepacia HI2424
KEGG pathway bch04981
Organism: Burkholderia cenocepacia HI2424 (Prokaryotes > Bacteria > Betaproteobacteria > Burkholderia)
Genes are placed on KEGG's reference pathway by orthology. The organism may not use every step.
Class: Organismal Systems > Digestive system

## Genes
* Bcen2424_3035: 5-formyltetrahydrofolate cyclo-ligase [K01934; EC 6.3.3.2]
* Bcen2424_1082: dihydrofolate reductase [K00287; EC 1.5.1.3]
* Bcen2424_0806: serine hydroxymethyltransferase [K00600; EC 2.1.2.1]
* Bcen2424_5085: serine hydroxymethyltransferase [K00600; EC 2.1.2.1]
* Bcen2424_1085: thymidylate synthase [K00560; EC 2.1.1.45]
* Bcen2424_2916: methionine synthase (B12-dependent) [K00548; EC 2.1.1.13]
* Bcen2424_2917: methionine synthase (B12-dependent) [K00548; EC 2.1.1.13]
